One subsystem of LPlantarum (Anna-cell/mimeco), a genome-scale metabolic model of an organism or community that the file does not name: 5 reactions and 1 gene.

reaction | equation | compartment | EC | gene rule | PMID
GTP 7,8-8,9-dihydrolase | H2O + GTP => 2 H+ + Formate + 7,8-Dihydroneopterin 3'-triphosphate | cytosol | 3.5.4.16 | WP_003642515.1 | -
formamidopyrimidine nucleoside triphosphate amidohydrolase | H2O + Formamidopyrimidine nucleoside triphosphate <=> H+ + Formate + 2,5-Diaminopyrimidine nucleoside triphosphate | cytosol | 3.5.4.16 | WP_003642515.1 | -
2,5-Diaminopyrimidine nucleoside triphosphate mutase | 2,5-Diaminopyrimidine nucleoside triphosphate <=> 2,5-Diamino-6-(5'-triphosphoryl-3',4'-trihydroxy-2'-oxopentyl)- amino-4-oxopyrimidine | cytosol | 3.5.4.16 | WP_003642515.1 | -
2-Amino-4-hydroxy-6-(erythro-1,2,3-trihydroxypropyl) dihydropteridine triphosphate hydrolase | 2,5-Diamino-6-(5'-triphosphoryl-3',4'-trihydroxy-2'-oxopentyl)- amino-4-oxopyrimidine => H2O + 7,8-Dihydroneopterin 3'-triphosphate | cytosol | 3.5.4.16 | WP_003642515.1 | -
GTP 8,9-hydrolase | H2O + GTP => H+ + Formamidopyrimidine nucleoside triphosphate | cytosol | 3.5.4.16 | WP_003642515.1 | -

Subsystem: threo-tetrahydrobiopterin biosynthesis